Alternate Carbon, Ascorbate and Aldarate Metabolism in an organism or community that the file does not name
Subsystem of GCF_001423055 (apachecolab/GEM-Generation-Pipeline), a genome-scale metabolic model of an organism or community that the file does not name. It holds 4 reactions and 3 genes.
The model file names no subsystems; reactions are grouped by the subsystem or pathway that their identifiers have in BiGG, VMH, KEGG or MetaCyc, so a group may be only a fragment of its pathway.

reaction | equation | compartment | EC | gene rule | PMID
5 dehydro 4 deoxyglucarate dehydratase   decarboxylating | 5-Dehydro-4-deoxy-D-glucarate + H+ → 2 5 Dioxopentanoate + CO2 + H2O | cytosol | - | WP_055791420.1 | -
Ketoglutarate semialdehyde dehydrogenase | 2 5 Dioxopentanoate + H2O + NADP+ ⇌ 2-Oxoglutarate + 2 H+ + NADPH | cytosol | - | WP_055789891.1 | -
Galacturonate dehydrogenase | D-Galacturonate + H2O + NAD+ ⇌ D-Galactarate + 2 H+ + NADH | cytosol | - | WP_055789899.1 | -
Glucoronate dehydrogenase | D-Glucuronate + H2O + NAD+ ⇌ D-Glucarate + 2 H+ + NADH | cytosol | - | WP_055789899.1 | -